Pseudomonas_E_iridis_S37_bc32__testmultiplegenomes_RAST_fbamodel_SEED_model (TheMEMOLab/SalmonMicrobialGenomeAtlas_SMGA): Synthesis and degradation of ketone bodies
Organism: an organism or community that the file does not name
3 reactions and 4 genes.
The model file names no subsystems; reactions are grouped by the subsystem or pathway that their identifiers have in BiGG, VMH, KEGG or MetaCyc, so a group may be only a fragment of its pathway.

1. 3 Hydroxybutanoate NAD plus oxidoreductase, EC 1.1.1.30
   NAD + (R)-3-Hydroxybutanoate <-> NADH + H+ + Acetoacetate  (cytosol_0)
   Genes: Pseudomonas_E_iridis_S37_bc32__testmultiplegenomes.RAST.CDS.1818

2. succinyl CoA acetoacetate CoA transferase, EC 2.8.3.5
   Succinyl-CoA + Acetoacetate <-> Succinate + Acetoacetyl-CoA  (cytosol_0)
   Genes: Pseudomonas_E_iridis_S37_bc32__testmultiplegenomes.RAST.CDS.2678 or Pseudomonas_E_iridis_S37_bc32__testmultiplegenomes.RAST.CDS.2677

3. S 3 hydroxy 3 methylglutaryl CoA acetoacetate lyase acetyl CoA forming, EC 4.1.3.4
   HMG-CoA <-> Acetyl-CoA + Acetoacetate  (cytosol_0)
   Genes: Pseudomonas_E_iridis_S37_bc32__testmultiplegenomes.RAST.CDS.1346

Genes: Pseudomonas_E_iridis_S37_bc32__testmultiplegenomes.RAST.CDS.2678, Pseudomonas_E_iridis_S37_bc32__testmultiplegenomes.RAST.CDS.2677, Pseudomonas_E_iridis_S37_bc32__testmultiplegenomes.RAST.CDS.1818, Pseudomonas_E_iridis_S37_bc32__testmultiplegenomes.RAST.CDS.1346